Model Exported from COBRA Toolbox (hongzhonglu/yeast_GEM_multi_omics_analysis): Steroid biosynthesis
Organism: Saccharomyces cerevisiae S288C
22 reactions and 16 genes.

reaction | equation | compartment | EC | gene rule | PMID
r_0127: acyl-CoA:sterol acyltransferase (oleoyl-CoA:ergosterol), ER membrane | oleoyl-CoA + ergosterol → CoA + ergosteryl oleate | cytoplasm | - | ARE1 or ARE2 | -
r_0242: C-5 sterol desaturase | episterol + H+ + NADPH + oxygen → ergosta-5,7,24(28)-trien-3beta-ol + 2 H2O + NADP(+) | cytoplasm | - | ERG3 | -
r_0234: C-3 sterol dehydrogenase | NADP(+) + zymosterol intermediate 1c → CO2 + NADPH + zymosterol intermediate 2 | cytoplasm | - | ERG26 | -
r_0237: C-3 sterol keto reductase (zymosterol) | H+ + NADPH + zymosterol intermediate 2 → NADP(+) + zymosterol | cytoplasm | - | ERG27 | -
r_0986: S-adenosyl-methionine delta-24-sterol-c-methyltransferase | S-adenosyl-L-methionine + zymosterol → fecosterol + H+ + S-adenosyl-L-homocysteine | cytoplasm | - | ERG6 | -
r_1682: cholestenol delta-isomerase, lumped reaction | oxygen + S-adenosyl-L-methionine + zymosterol → ergosta-5,7,22,24(28)-tetraen-3beta-ol + H+ + 2 H2O + S-adenosyl-L-homocysteine | cytoplasm | - | - | -
r_0244: C-s24 sterol reductase | ergosta-5,7,22,24(28)-tetraen-3beta-ol + H+ + NADPH → ergosterol + NADP(+) | cytoplasm | - | ERG4 | -
r_0698: lanosterol synthase | (S)-2,3-epoxysqualene → lanosterol | cytoplasm | - | ERG7 | -
r_0317: cytochrome P450 lanosterol 14-alpha-demethylase (NADP) | 2 H+ + lanosterol + 3 NADPH + 3 oxygen → 4,4-dimethyl-5alpha-cholesta-8,14,24-trien-3beta-ol + formate + 4 H2O + 3 NADP(+) | cytoplasm | - | ERG11 and NCP1 | -
r_0231: C-14 sterol reductase | 4,4-dimethyl-5alpha-cholesta-8,14,24-trien-3beta-ol + H+ + NADPH → 14-demethyllanosterol + NADP(+) | cytoplasm | - | ERG24 | -
r_0241: C-4 sterol methyl oxidase (4,4-dimethylzymosterol) | 14-demethyllanosterol + 5 H+ + 3 oxygen + 6 Ferrocytochrome b5 → 4beta-methylzymosterol-4alpha-carboxylic acid + 4 H2O + 6 Ferricytochrome b5 | cytoplasm | - | ERG25 | -
r_0235: C-3 sterol dehydrogenase (4-methylzymosterol) | 4beta-methylzymosterol-4alpha-carboxylic acid + NAD → 3-dehydro-4-methylzymosterol + CO2 + NADH | cytoplasm | - | ERG26 | -
r_0236: C-3 sterol keto reductase (4-methylzymosterol) | 3-dehydro-4-methylzymosterol + H+ + NADPH → 4alpha-methylzymosterol + NADP(+) | cytoplasm | - | ERG27 | -
r_0238: C-4 methyl sterol oxidase | 4alpha-methylzymosterol + H+ + NADPH + oxygen → H2O + NADP(+) + zymosterol intermediate 1a | cytoplasm | - | ERG25 | -
r_0239: C-4 methyl sterol oxidase | H+ + NADPH + oxygen + zymosterol intermediate 1a → 2 H2O + NADP(+) + zymosterol intermediate 1b | cytoplasm | - | ERG25 | -
r_0240: C-4 methyl sterol oxidase | NADPH + oxygen + zymosterol intermediate 1b → H2O + NADP(+) + zymosterol intermediate 1c | cytoplasm | - | ERG25 | -
r_1010: squalene epoxidase (NAD) | H+ + NADH + oxygen + squalene → (S)-2,3-epoxysqualene + H2O + NAD | cytoplasm | - | ERG1 | -
r_1011: squalene epoxidase (NADP) | H+ + NADPH + oxygen + squalene → (S)-2,3-epoxysqualene + H2O + NADP(+) | cytoplasm | - | ERG1 | -
r_1012: squalene synthase | 2 farnesyl diphosphate + H+ + NADPH → 2 diphosphate + NADP(+) + squalene | cytoplasm | - | ERG9 | -
r_1068: UDP-glucose:ergosterol glucosyltransferase | ergosterol + UDP-D-glucose → ergosterol 3-beta-D-glucoside + H+ + UDP | cytoplasm | - | ATG26 | -
r_3262: zymosteryl ester hydrolase (16:1), cell envelope | H2O + zymosteryl palmitoleate → H+ + zymosterol + palmitoleate | cytoplasm | - | YEH2 | -
r_3263: zymosteryl ester hydrolase (18:1), cell envelope | H2O + zymosteryl oleate → H+ + zymosterol + oleate | cytoplasm | - | YEH2 | -